# Metabolic pathways - Borreliella burgdorferi ZS7 (part 1 of 2)
KEGG pathway bbz01100
Organism: Borreliella burgdorferi ZS7 (Prokaryotes > Bacteria > Spirochaetota > Borreliella)
Genes are placed on KEGG's reference pathway by orthology. The organism may not use every step.
Class: Pathway map

## Glycolysis, core module involving three-carbon compounds (module M00002, complete in this genome)
1. Glycerone phosphate <=> D-Glyceraldehyde 3-phosphate. D-Glyceraldehyde 3-phosphate <=> Glycerone phosphate (R01015, EC 5.3.1.1). Catalysed by triosephosphate isomerase (TIM): tpiA (BbuZS7_0056).
2. D-Glyceraldehyde 3-phosphate <=> 3-Phospho-D-glyceroyl phosphate. D-Glyceraldehyde 3-phosphate + Orthophosphate + NAD+ <=> 3-Phospho-D-glyceroyl phosphate + NADH + H+ (R01061, EC 1.2.1.12). Catalysed by glyceraldehyde 3-phosphate dehydrogenase (phosphorylating): gap (BbuZS7_0058).
3. 3-Phospho-D-glyceroyl phosphate <=> 3-Phospho-D-glycerate. ATP + 3-Phospho-D-glycerate <=> ADP + 3-Phospho-D-glyceroyl phosphate (R01512, EC 2.7.2.3). Catalysed by phosphoglycerate kinase: pgk (BbuZS7_0057).
4. 3-Phospho-D-glycerate <=> 2-Phospho-D-glycerate. 2-Phospho-D-glycerate <=> 3-Phospho-D-glycerate (R01518, EC 5.4.2.11). Catalysed by 2,3-bisphosphoglycerate-dependent phosphoglycerate mutase: BbuZS7_0678.
5. 2-Phospho-D-glycerate <=> Phosphoenolpyruvate. 2-Phospho-D-glycerate <=> Phosphoenolpyruvate + H2O (R00658, EC 4.2.1.11). Catalysed by enolase 1/2/3: eno (BbuZS7_0341).
6. Phosphoenolpyruvate <=> Pyruvate. ATP + Pyruvate <=> ADP + Phosphoenolpyruvate (R00200, EC 2.7.1.40). Catalysed by pyruvate kinase: pyk (BbuZS7_0352).

## Pyrimidine ribonucleotide biosynthesis, UMP => UDP/UTP,CDP/CTP (module M00052, complete in this genome)
1. UMP <=> UDP. ATP + UMP <=> ADP + UDP (R00158, EC 2.7.4.22). Catalysed by uridylate kinase: BbuZS7_0583.
2. UDP <=> UTP. ATP + UDP <=> ADP + UTP (R00156, EC 2.7.4.6). Catalysed by nucleoside-diphosphate kinase: BbuZS7_0475.
3. UTP <=> CTP. ATP + UTP + Ammonia <=> ADP + Orthophosphate + CTP (R00571, EC 6.3.4.2). Catalysed by CTP synthase: pyrG (BbuZS7_0588). Alternatively: ATP + UTP + L-Glutamine + H2O <=> ADP + Orthophosphate + CTP + L-Glutamate (R00573, EC 6.3.4.2). Catalysed by CTP synthase: pyrG.
4. CTP <=> CDP. ATP + CDP <=> ADP + CTP (R00570, EC 2.7.4.6). Catalysed by nucleoside-diphosphate kinase: BbuZS7_0475.

## Pentose phosphate pathway, oxidative phase, glucose-6P => ribulose-5P (module M00006, complete in this genome)
1. beta-D-Glucose 6-phosphate <=> D-Glucono-1,5-lactone 6-phosphate. beta-D-Glucose 6-phosphate + NADP+ <=> D-Glucono-1,5-lactone 6-phosphate + NADPH + H+ (R02736, EC 1.1.1.363, 1.1.1.49). Catalysed by glucose-6-phosphate 1-dehydrogenase: zwf (BbuZS7_0656). Alternatively: beta-D-Glucose 6-phosphate + NAD+ <=> D-Glucono-1,5-lactone 6-phosphate + NADH + H+ (R10907, EC 1.1.1.363). Catalysed by glucose-6-phosphate 1-dehydrogenase: zwf.
2. D-Glucono-1,5-lactone 6-phosphate <=> 6-Phospho-D-gluconate. D-Glucono-1,5-lactone 6-phosphate + H2O <=> 6-Phospho-D-gluconate (R02035, EC 3.1.1.31). Catalysed by 6-phosphogluconolactonase: BbuZS7_0227.
3. 6-Phospho-D-gluconate <=> D-Ribulose 5-phosphate. 6-Phospho-D-gluconate + NADP+ <=> D-Ribulose 5-phosphate + CO2 + NADPH + H+ (R01528, EC 1.1.1.44). Catalysed by 6-phosphogluconate dehydrogenase: gnd (BbuZS7_0571). Alternatively: 6-Phospho-D-gluconate + NAD+ <=> D-Ribulose 5-phosphate + CO2 + NADH + H+ (R10221, EC 1.1.1.343). Catalysed by 6-phosphogluconate dehydrogenase: gnd.

## Coenzyme A biosynthesis, pantothenate => CoA (module M00120, complete in this genome)
1. Pantothenate <=> D-4'-Phosphopantothenate. ATP + Pantothenate <=> ADP + D-4'-Phosphopantothenate (R03018, EC 2.7.1.33). Catalysed by type III pantothenate kinase: BbuZS7_0535.
2. D-4'-Phosphopantothenate <=> (R)-4'-Phosphopantothenoyl-L-cysteine. CTP + D-4'-Phosphopantothenate + L-Cysteine <=> CMP + Diphosphate + (R)-4'-Phosphopantothenoyl-L-cysteine (R04231, EC 6.3.2.5). Catalysed by phosphopantothenoylcysteine decarboxylase / phosphopantothenate---cysteine ligase: coaBC (BbuZS7_0842).
3. (R)-4'-Phosphopantothenoyl-L-cysteine <=> Pantetheine 4'-phosphate. (R)-4'-Phosphopantothenoyl-L-cysteine <=> Pantetheine 4'-phosphate + CO2 (R03269, EC 4.1.1.36). Catalysed by phosphopantothenoylcysteine decarboxylase / phosphopantothenate---cysteine ligase: coaBC.
4. Pantetheine 4'-phosphate <=> Dephospho-CoA. ATP + Pantetheine 4'-phosphate <=> Diphosphate + Dephospho-CoA (R03035, EC 2.7.7.3). Catalysed by pantetheine-phosphate adenylyltransferase: coaD (BbuZS7_0723).
5. Dephospho-CoA <=> CoA. ATP + Dephospho-CoA <=> ADP + CoA (R00130, EC 2.7.1.24). Catalysed by dephospho-CoA kinase: coaE (BbuZS7_0557).

## Phosphate acetyltransferase-acetate kinase pathway, acetyl-CoA => acetate (module M00579, complete in this genome)
1. Acetyl-CoA <=> Acetyl phosphate. Acetyl-CoA + Orthophosphate <=> CoA + Acetyl phosphate (R00230, EC 2.3.1.8). Catalysed by phosphate acetyltransferase: pta (BbuZS7_0602).
2. Acetyl phosphate <=> Acetate. ATP + Acetate <=> ADP + Acetyl phosphate (R00315, EC 2.7.2.1). Catalysed by acetate kinase: ackA (BbuZS7_0641).

## Glycolysis (Embden-Meyerhof pathway), glucose => pyruvate (module M00001, partly present)
1. alpha-D-Glucose <=> alpha-D-Glucose 6-phosphate. Reaction R01786 or R02189 or R09085. No gene is listed for this step.
2. alpha-D-Glucose 6-phosphate <=> D-Fructose 6-phosphate (R13199, EC 5.3.1.9). Catalysed by glucose-6-phosphate isomerase: pgi (BbuZS7_0755).
3. D-Fructose 6-phosphate <=> D-Fructose 1,6-bisphosphate. ATP + D-Fructose 6-phosphate <=> ADP + D-Fructose 1,6-bisphosphate (R00756, EC 2.7.1.11). Catalysed by 6-phosphofructokinase 1: BbuZS7_0751.
4. D-Fructose 1,6-bisphosphate <=> Glycerone phosphate + D-Glyceraldehyde 3-phosphate (R01068, EC 4.1.2.13). Catalysed by fructose-bisphosphate aldolase, class II: fbaA (BbuZS7_0451).
5. Glycerone phosphate <=> D-Glyceraldehyde 3-phosphate. Reaction R01015 (tpiA), as in step 1 of module M00002.
6. D-Glyceraldehyde 3-phosphate <=> 3-Phospho-D-glyceroyl phosphate. Reaction R01061 (gap), as in step 2 of module M00002.
7. 3-Phospho-D-glyceroyl phosphate <=> 3-Phospho-D-glycerate. Reaction R01512 (pgk), as in step 3 of module M00002.
8. 3-Phospho-D-glycerate <=> 2-Phospho-D-glycerate. Reaction R01518 (BbuZS7_0678), as in step 4 of module M00002.
9. 2-Phospho-D-glycerate <=> Phosphoenolpyruvate. Reaction R00658 (eno), as in step 5 of module M00002.
10. Phosphoenolpyruvate <=> Pyruvate. Reaction R00200 (pyk), as in step 6 of module M00002.

## Pentose phosphate pathway (Pentose phosphate cycle) (module M00004, partly present)
1. beta-D-Glucose 6-phosphate <=> D-Glucono-1,5-lactone 6-phosphate. Reaction R02736 (zwf), as in step 1 of module M00006. Alternatively: Reaction R10907 (zwf), as in step 1 of module M00006.
2. D-Glucono-1,5-lactone 6-phosphate <=> 6-Phospho-D-gluconate. Reaction R02035 (BbuZS7_0227), as in step 2 of module M00006.
3. 6-Phospho-D-gluconate <=> D-Ribulose 5-phosphate. Reaction R01528 (gnd), as in step 3 of module M00006. Alternatively: Reaction R10221 (gnd), as in step 3 of module M00006.
4. D-Ribulose 5-phosphate <=> D-Xylulose 5-phosphate. Reaction R01529. No gene is listed for this step.
5. From the product of step 3: D-Ribulose 5-phosphate <=> D-Ribose 5-phosphate. D-Ribose 5-phosphate <=> D-Ribulose 5-phosphate (R01056, EC 5.3.1.6). Catalysed by ribose 5-phosphate isomerase A: rpiA (BbuZS7_0677).
6. D-Ribose 5-phosphate + D-Xylulose 5-phosphate <=> Sedoheptulose 7-phosphate + D-Glyceraldehyde 3-phosphate. Reaction R01641. No gene is listed for this step.
7. Sedoheptulose 7-phosphate + D-Glyceraldehyde 3-phosphate <=> D-Erythrose 4-phosphate + D-Fructose 6-phosphate. Reaction R08575. No gene is listed for this step.
8. D-Erythrose 4-phosphate + D-Xylulose 5-phosphate <=> D-Fructose 6-phosphate + D-Glyceraldehyde 3-phosphate. Reaction R01067. No gene is listed for this step.
9. D-Fructose 6-phosphate <=> alpha-D-Glucose 6-phosphate. Reaction R13199 (pgi), as in step 2 of module M00001.
10. alpha-D-Glucose 6-phosphate <=> beta-D-Glucose 6-phosphate (R02739, EC 5.3.1.9). Catalysed by glucose-6-phosphate isomerase: pgi.

## C5 isoprenoid biosynthesis, mevalonate pathway (module M00095, partly present)
1. Acetyl-CoA <=> Acetoacetyl-CoA. 2 Acetyl-CoA <=> CoA + Acetoacetyl-CoA (R00238, EC 2.3.1.9). Catalysed by acetyl-CoA C-acetyltransferase: BbuZS7_0109.
2. Acetoacetyl-CoA + Acetyl-CoA <=> (S)-3-Hydroxy-3-methylglutaryl-CoA. (S)-3-Hydroxy-3-methylglutaryl-CoA + CoA <=> Acetyl-CoA + H2O + Acetoacetyl-CoA (R01978, EC 2.3.3.10). Catalysed by hydroxymethylglutaryl-CoA synthase: BbuZS7_0703.
3. (S)-3-Hydroxy-3-methylglutaryl-CoA <=> (R)-Mevalonate. Reaction R02082. No gene is listed for this step.
4. (R)-Mevalonate <=> (R)-5-Phosphomevalonate. ATP + (R)-Mevalonate <=> ADP + (R)-5-Phosphomevalonate (R02245, EC 2.7.1.36). Catalysed by mevalonate kinase: mvk (BbuZS7_0708).
5. (R)-5-Phosphomevalonate <=> (R)-5-Diphosphomevalonate. ATP + (R)-5-Phosphomevalonate <=> ADP + (R)-5-Diphosphomevalonate (R03245, EC 2.7.4.2). Catalysed by phosphomevalonate kinase: BbuZS7_0707.
6. (R)-5-Diphosphomevalonate <=> Isopentenyl diphosphate. ATP + (R)-5-Diphosphomevalonate <=> ADP + Orthophosphate + Isopentenyl diphosphate + CO2 (R01121, EC 4.1.1.33). Catalysed by diphosphomevalonate decarboxylase: mvaD (BbuZS7_0706).
7. Isopentenyl diphosphate <=> Dimethylallyl diphosphate (R01123, EC 5.3.3.2). Catalysed by isopentenyl-diphosphate Delta-isomerase: fni (BbuZS7_0704).

## Guanine ribonucleotide biosynthesis, IMP => GDP,GTP (module M00050, partly present)
1. IMP <=> Xanthosine 5'-phosphate. IMP + NAD+ + H2O <=> Xanthosine 5'-phosphate + NADH + H+ (R01130, EC 1.1.1.205). Catalysed by IMP dehydrogenase: guaB (BbuZS7_B16).
2. Xanthosine 5'-phosphate <=> GMP. ATP + Xanthosine 5'-phosphate + Ammonia <=> AMP + Diphosphate + GMP (R01230, EC 6.3.5.2). Catalysed by GMP synthase (glutamine-hydrolysing): guaA (BbuZS7_B17). Alternatively: ATP + Xanthosine 5'-phosphate + L-Glutamine + H2O <=> AMP + Diphosphate + GMP + L-Glutamate (R01231, EC 6.3.5.2). Catalysed by GMP synthase (glutamine-hydrolysing): guaA.
3. GMP <=> GDP. Reaction R00332. No gene is listed for this step.
4. GDP <=> GTP. ATP + GDP <=> ADP + GTP (R00330, EC 2.7.4.6). Catalysed by nucleoside-diphosphate kinase: BbuZS7_0475.

## Deoxyribonucleotide biosynthesis, ADP/GDP/CDP/UDP => dATP/dGTP/dCTP/dUTP (module M00053, partly present)
1. ADP <=> dADP. Reaction R02017. No gene is listed for this step.
2. dADP <=> dATP. ATP + dADP <=> ADP + dATP (R01137, EC 2.7.4.6). Catalysed by nucleoside-diphosphate kinase: BbuZS7_0475.
3. New starting compound: GDP <=> dGDP. Reaction R02019. No gene is listed for this step.
4. dGDP <=> dGTP. ATP + dGDP <=> ADP + dGTP (R01857, EC 2.7.4.6). Catalysed by nucleoside-diphosphate kinase: BbuZS7_0475.
5. New starting compound: CDP <=> dCDP. Reaction R02024. No gene is listed for this step.
6. dCDP <=> dCTP. ATP + dCDP <=> ADP + dCTP (R02326, EC 2.7.4.6). Catalysed by nucleoside-diphosphate kinase: BbuZS7_0475.
7. New starting compound: UDP <=> dUDP. Reaction R02018. No gene is listed for this step.
8. dUDP <=> dUTP. ATP + dUDP <=> ADP + dUTP (R02331, EC 2.7.4.6). Catalysed by nucleoside-diphosphate kinase: BbuZS7_0475.

## Pyrimidine deoxyribonucleotide biosynthesis, UDP => dTTP (module M00938, partly present)
1. UDP <=> dUDP. Reaction R02018. No gene is listed for this step.
2. dUDP <=> dUTP. Reaction R02331 (BbuZS7_0475), as in step 8 of module M00053.
3. dUTP <=> dUMP. Reaction R02100. No gene is listed for this step.
4. dUMP <=> dTMP. 5,10-Methylenetetrahydrofolate + dUMP + NADPH + H+ <=> Tetrahydrofolate + dTMP + NADP+ (R06613, EC 2.1.1.148). Catalysed by thymidylate synthase (FAD): thyX (BbuZS7_A66).
5. dTMP <=> dTDP. ATP + dTMP <=> ADP + dTDP (R02094, EC 2.7.4.9). Catalysed by dTMP kinase: tmk (BbuZS7_0823).
6. dTDP <=> dTTP. ATP + dTDP <=> ADP + dTTP (R02093, EC 2.7.4.6). Catalysed by nucleoside-diphosphate kinase: BbuZS7_0475.

## C1-unit interconversion, prokaryotes (module M00140, partly present)
1. Tetrahydrofolate <=> 5,10-Methylenetetrahydrofolate. 5,10-Methylenetetrahydrofolate + Glycine + H2O <=> Tetrahydrofolate + L-Serine (R00945, EC 2.1.2.1). Catalysed by glycine hydroxymethyltransferase: glyA (BbuZS7_0615).
2. 5,10-Methylenetetrahydrofolate <=> 5,10-Methenyltetrahydrofolate. 5,10-Methylenetetrahydrofolate + NADP+ <=> 5,10-Methenyltetrahydrofolate + NADPH (R01220, EC 1.5.1.5). Catalysed by methylenetetrahydrofolate dehydrogenase (NADP+) / methenyltetrahydrofolate cyclohydrolase: BbuZS7_0026.
3. 5,10-Methenyltetrahydrofolate <=> 10-Formyltetrahydrofolate. 5,10-Methenyltetrahydrofolate + H2O <=> 10-Formyltetrahydrofolate + H+ (R01655, EC 3.5.4.9). Catalysed by methylenetetrahydrofolate dehydrogenase (NADP+) / methenyltetrahydrofolate cyclohydrolase: BbuZS7_0026.
4. 10-Formyltetrahydrofolate <=> Tetrahydrofolate. Reaction R00943. No gene is listed for this step.

## Cysteine biosynthesis, methionine => cysteine (module M00609, partly present)
1. L-Methionine <=> S-Adenosyl-L-methionine. Orthophosphate + Diphosphate + S-Adenosyl-L-methionine <=> ATP + L-Methionine + H2O (R00177, EC 2.5.1.6). Catalysed by S-adenosylmethionine synthetase: metK (BbuZS7_0378).
2. S-Adenosyl-L-methionine <=> S-Adenosyl-L-homocysteine. Reaction R10404. No gene is listed for this step.
3. S-Adenosyl-L-homocysteine <=> S-Ribosyl-L-homocysteine. S-Adenosyl-L-homocysteine + H2O <=> S-Ribosyl-L-homocysteine + Adenine (R00194, EC 3.2.2.9). Catalysed by adenosylhomocysteine nucleosidase: BbuZS7_0377, mtnN (BbuZS7_0601), mtnN (BbuZS7_I07).
4. S-Ribosyl-L-homocysteine <=> L-Homocysteine. S-Ribosyl-L-homocysteine <=> (S)-4,5-Dihydroxypentane-2,3-dione + L-Homocysteine (R01291, EC 4.4.1.21). Catalysed by S-ribosylhomocysteine lyase: luxS (BbuZS7_0379).
5. L-Homocysteine <=> L-Cystathionine. Reaction R10305. No gene is listed for this step.
6. L-Cystathionine <=> L-Cysteine. Reaction R01001. No gene is listed for this step.

## Adenine ribonucleotide biosynthesis, IMP => ADP,ATP (module M00049, partly present)
1. IMP <=> N6-(1,2-Dicarboxyethyl)-AMP. Reaction R01135. No gene is listed for this step.
2. N6-(1,2-Dicarboxyethyl)-AMP <=> AMP. Reaction R01083. No gene is listed for this step.
3. AMP <=> ADP. ATP + AMP <=> 2 ADP (R00127, EC 2.7.4.3). Catalysed by adenylate kinase: BbuZS7_0419.
4. ADP <=> ATP. ATP + NDP <=> ADP + Nucleoside triphosphate (R00331, EC 2.7.4.6). Catalysed by nucleoside-diphosphate kinase: BbuZS7_0475.

## UDP-Glc biosynthesis, Glc => UDP-Glc (module M00549, partly present)
1. alpha-D-Glucose <=> alpha-D-Glucose 6-phosphate. Reaction R01786 or R02189. No gene is listed for this step.
2. alpha-D-Glucose 6-phosphate <=> D-Glucose 1-phosphate. D-Glucose 1-phosphate <=> alpha-D-Glucose 6-phosphate (R00959, EC 5.4.2.2). Catalysed by phosphoglucomutase: BbuZS7_0004.
3. D-Glucose 1-phosphate <=> UDP-glucose. UTP + D-Glucose 1-phosphate <=> Diphosphate + UDP-glucose (R00289, EC 2.7.7.9). Catalysed by UTP--glucose-1-phosphate uridylyltransferase: BbuZS7_0003, galU (BbuZS7_0210).

## GDP-Man biosynthesis, Fru-6P => GDP-Man (module M01000, partly present)
1. D-Fructose 6-phosphate <=> D-Mannose 6-phosphate. D-Mannose 6-phosphate <=> D-Fructose 6-phosphate (R00772, EC 5.3.1.8). Catalysed by mannose-6-phosphate isomerase: manA (BbuZS7_0410).
2. D-Mannose 6-phosphate <=> D-Mannose 1-phosphate (R01818, EC 5.4.2.8). Catalysed by phosphomannomutase: BbuZS7_0864.
3. D-Mannose 1-phosphate <=> GDP-mannose. Reaction R00885. No gene is listed for this step.

## Further reactions
* 3-Oxohexanoyl-CoA <=> Butanoyl-CoA + Acetyl-CoA. Acetyl-CoA + Butanoyl-CoA <=> CoA + 3-Oxohexanoyl-CoA (R01177, EC 2.3.1.9). Catalysed by acetyl-CoA C-acetyltransferase: BbuZS7_0109.
* D-Erythrose 4-phosphate + Glycerone phosphate <=> Sedoheptulose 1,7-bisphosphate. Sedoheptulose 1,7-bisphosphate <=> Glycerone phosphate + D-Erythrose 4-phosphate (R01829, EC 4.1.2.13). Catalysed by fructose-bisphosphate aldolase, class II: fbaA.
* 5'-Methylthioadenosine <=> 5-Methylthio-D-ribose. 5'-Methylthioadenosine + H2O <=> Adenine + 5-Methylthio-D-ribose (R01401, EC 3.2.2.9). Catalysed by adenosylhomocysteine nucleosidase: BbuZS7_0377, mtnN.
* 5'-Methylthioadenosine <=> S-Methyl-5-thio-D-ribose 1-phosphate. 5'-Methylthioadenosine + Orthophosphate <=> Adenine + S-Methyl-5-thio-D-ribose 1-phosphate (R01402, EC 2.4.2.28). Catalysed by purine-nucleoside/S-methyl-5'-thioadenosine phosphorylase / adenosine deaminase: BbuZS7_0479.
* L-Glutamate <=> L-Glutamyl-tRNA(Glu). tRNA(Glu) + L-Glutamate + ATP <=> L-Glutamyl-tRNA(Glu) + Diphosphate + AMP (R05578, EC 6.1.1.17). Catalysed by glutamyl-tRNA synthetase: gltX (BbuZS7_0374).
* 2-Phosphoglycolate <=> Glycolate. 2-Phosphoglycolate + H2O <=> Glycolate + Orthophosphate (R01334, EC 3.1.3.18). Catalysed by phosphoglycolate phosphatase: BbuZS7_0696.
* Guanosine <=> alpha-D-Ribose 1-phosphate. Guanosine + Orthophosphate <=> Guanine + alpha-D-Ribose 1-phosphate (R02147, EC 2.4.2.1). Catalysed by purine-nucleoside/S-methyl-5'-thioadenosine phosphorylase / adenosine deaminase: BbuZS7_0479.
* Nicotinate D-ribonucleotide <=> Deamino-NAD+. ATP + Nicotinate D-ribonucleotide <=> Diphosphate + Deamino-NAD+ (R03005, EC 2.7.7.18). Catalysed by nicotinate-nucleotide adenylyltransferase: nadD (BbuZS7_0811).
* Deamino-NAD+ <=> NAD+. ATP + Deamino-NAD+ + L-Glutamine + H2O <=> AMP + Diphosphate + NAD+ + L-Glutamate (R00257, EC 6.3.5.1). Catalysed by NAD+ synthase (glutamine-hydrolysing): nadE (BbuZS7_0531).
* Anthraniloyl-CoA <=> 2-Methylquinolin-4-ol. Anthraniloyl-CoA + 2 Malonyl-CoA <=> 2-Methylquinolin-4-ol + 3 CO2 + 3 CoA (R12049, EC 2.3.1.-). Catalysed by acyl carrier protein: acpP (BbuZS7_0725).
* Adenosine <=> Inosine. Adenosine + H2O <=> Inosine + Ammonia (R01560, EC 3.5.4.4). Catalysed by purine-nucleoside/S-methyl-5'-thioadenosine phosphorylase / adenosine deaminase: BbuZS7_0479.
* Inosine <=> Hypoxanthine. Inosine + Orthophosphate <=> Hypoxanthine + alpha-D-Ribose 1-phosphate (R01863, EC 2.4.2.1). Catalysed by purine-nucleoside/S-methyl-5'-thioadenosine phosphorylase / adenosine deaminase: BbuZS7_0479.
* Thiamin monophosphate <=> Thiamine. Thiamin monophosphate + H2O <=> Thiamine + Orthophosphate (R02135, EC 3.1.3.100). Catalysed by ribosome biogenesis GTPase / thiamine phosphate phosphatase: rsgA (BbuZS7_0099).
* UDP-N-acetyl-alpha-D-glucosamine <=> UDP-N-acetyl-3-(1-carboxyvinyl)-D-glucosamine. Phosphoenolpyruvate + UDP-N-acetyl-alpha-D-glucosamine <=> UDP-N-acetyl-3-(1-carboxyvinyl)-D-glucosamine + Orthophosphate (R00660, EC 2.5.1.7). Catalysed by UDP-N-acetylglucosamine 1-carboxyvinyltransferase: murA (BbuZS7_0484).
* UDP-N-acetyl-3-(1-carboxyvinyl)-D-glucosamine <=> UDP-N-acetylmuramate. UDP-N-acetylmuramate + NAD+ <=> UDP-N-acetyl-3-(1-carboxyvinyl)-D-glucosamine + NADH + H+ (R03191, EC 1.3.1.98). Catalysed by UDP-N-acetylmuramate dehydrogenase: murB (BbuZS7_0612).
* UDP-N-acetyl-3-(1-carboxyvinyl)-D-glucosamine <=> UDP-N-acetylmuramate. UDP-N-acetylmuramate + NADP+ <=> UDP-N-acetyl-3-(1-carboxyvinyl)-D-glucosamine + NADPH + H+ (R03192, EC 1.3.1.98). Catalysed by UDP-N-acetylmuramate dehydrogenase: murB.
* Carbamoyl phosphate <=> L-Citrulline. Carbamoyl phosphate + L-Ornithine <=> Orthophosphate + L-Citrulline (R01398, EC 2.1.3.3). Catalysed by ornithine carbamoyltransferase: argF (BbuZS7_0872).
* 1D-myo-Inositol 3-phosphate <=> myo-Inositol. 1D-myo-Inositol 3-phosphate + H2O <=> myo-Inositol + Orthophosphate (R01187, EC 3.1.3.25). Catalysed by myo-inositol-1(or 4)-monophosphatase: BbuZS7_0532.
* sn-Glycerol 3-phosphate <=> 1-Acyl-sn-glycerol 3-phosphate. sn-Glycerol 3-phosphate + Acyl-CoA <=> 1-Acyl-sn-glycerol 3-phosphate + CoA (R00851, EC 2.3.1.15). Catalysed by glycerol-3-phosphate O-acyltransferase: BbuZS7_0331.
* 1-Acyl-sn-glycerol 3-phosphate <=> Phosphatidate. Phosphatidate + CoA <=> 1-Acyl-sn-glycerol 3-phosphate + Acyl-CoA (R02241, EC 2.3.1.51). Catalysed by 1-acyl-sn-glycerol-3-phosphate acyltransferase: BbuZS7_0037.
* Phosphatidate <=> CDP-diacylglycerol. CTP + Phosphatidate <=> Diphosphate + CDP-diacylglycerol (R01799, EC 2.7.7.41). Catalysed by phosphatidate cytidylyltransferase: cdsA (BbuZS7_0119).
* Starch <=> D-Glucose 1-phosphate. Starch + Orthophosphate <=> Amylose + D-Glucose 1-phosphate (R02111, EC 2.4.1.1). Catalysed by 4-alpha-glucanotransferase: malQ (BbuZS7_0165).
* D-Glucose 1-phosphate <=> D-Glucose 6-phosphate (R08639, EC 5.4.2.2). Catalysed by phosphoglucomutase: BbuZS7_0004.
* UDP-glucuronate <=> UDP-D-galacturonate (R01385, EC 5.1.3.6). Catalysed by UDP-glucuronate 4-epimerase: BbuZS7_0450.
* Hexadecanoic acid <=> Palmitoyl-CoA. ATP + Hexadecanoic acid + CoA <=> AMP + Palmitoyl-CoA + Diphosphate (R01280, EC 6.2.1.3). Catalysed by long-chain-fatty-acid---CoA ligase: BbuZS7_0137, BbuZS7_0606.
* D-Ribose 5-phosphate <=> 5-Phospho-alpha-D-ribose 1-diphosphate. ATP + D-Ribose 5-phosphate <=> AMP + 5-Phospho-alpha-D-ribose 1-diphosphate (R01049, EC 2.7.6.1). Catalysed by ribose-phosphate pyrophosphokinase: BbuZS7_0554.
* CoA <=> Acyl-carrier protein. CoA + Apo-[acyl-carrier protein] <=> Adenosine 3',5'-bisphosphate + Acyl-carrier protein (R01625, EC 2.7.8.7). Catalysed by holo-[acyl-carrier protein] synthase: BbuZS7_0010.
* Propanoyl-CoA <=> Propanoyl phosphate. Propanoyl-CoA + Orthophosphate <=> Propanoyl phosphate + CoA (R00921, EC 2.3.1.8). Catalysed by phosphate acetyltransferase: pta.
* L-Glutamate <=> D-Glutamate (R00260, EC 5.1.1.3). Catalysed by glutamate racemase: murI (BbuZS7_0100).
* Pyridoxine <=> Pyridoxine phosphate. ATP + Pyridoxine <=> ADP + Pyridoxine phosphate (R01909, EC 2.7.1.35). Catalysed by pyridoxine kinase: BbuZS7_0796.
* alpha-D-Ribose 1,2-cyclic phosphate 5-phosphate <=> D-Ribose 1,5-bisphosphate. alpha-D-Ribose 1,2-cyclic phosphate 5-phosphate + H2O <=> D-Ribose 1,5-bisphosphate (R10205, EC 3.1.4.55). Catalysed by phosphoribosyl 1,2-cyclic phosphate phosphodiesterase: BbuZS7_0540.
* Pyruvate <=> (S)-Lactate. (S)-Lactate + NAD+ <=> Pyruvate + NADH + H+ (R00703, EC 1.1.1.27). Catalysed by L-lactate dehydrogenase: BbuZS7_0087.
